One subsystem of 1527607.0 (lanl/friendlyNets), a genome-scale metabolic model of Oryzisolibacter propanilivorax: 3 reactions and 5 genes.
The model file names no subsystems; reactions are grouped by the subsystem or pathway that their identifiers have in BiGG, VMH, KEGG or MetaCyc, so a group may be only a fragment of its pathway.

1. (R)-3-Hydroxybutanoate:NAD+ oxidoreductase, EC 1.1.1.30
   NAD + (R)-3-Hydroxybutanoate <-> NADH + H+ + Acetoacetate  (cytosol)
   Genes: SDL97706.1

2. succinyl-CoA:acetoacetate CoA-transferase, EC 2.8.3.5
   Succinyl-CoA + Acetoacetate <-> Succinate + Acetoacetyl-CoA  (cytosol)
   Genes: SDL95067.1 or SDL95089.1

3. (S)-3-hydroxy-3-methylglutaryl-CoA acetoacetate-lyase (acetyl-CoA-forming), EC 4.1.3.4
   HMG-CoA <-> Acetyl-CoA + Acetoacetate  (cytosol)
   Genes: SDM00676.1 or SDM72477.1

Subsystem: Synthesis and degradation of ketone bodies